A KEGG organism pathway
Organism: Psychrobacter sp. PRwf-1 (Prokaryotes > Bacteria > other Gammaproteobacteria > Psychrobacter)
The steps and any description are KEGG's general ones. This genome's genes are matched to them by orthology.

Reactions:
- Cholesterol => Cholest-4-en-3-one. Cholesterol + Oxygen <=> Cholest-4-en-3-one + Hydrogen peroxide (R01459, EC 1.1.3.6). Catalysed by cholesterol oxidase: PsycPRwf_0069.
- 3-[(3aS,4S,5R,7aS)-5-Hydroxy-7a-methyl-1-oxooctahydro-1H-inden-4-yl]-3-oxopropanoyl-CoA => Acetyl-CoA + (3aS,4S,5R,7aS)-5-Hydroxy-7a-methyl-1-oxooctahydro-1H-indene-4-carboxyl-CoA. 3-[(3aS,4S,5R,7aS)-5-Hydroxy-7a-methyl-1-oxooctahydro-1H-inden-4-yl]-3-oxopropanoyl-CoA + CoA <=> (3aS,4S,5R,7aS)-5-Hydroxy-7a-methyl-1-oxooctahydro-1H-indene-4-carboxyl-CoA + Acetyl-CoA (R13479, EC 2.3.1.16). Catalysed by acetyl-CoA acyltransferase: PsycPRwf_2099.
- 9-Carboxy-6-methyl-3,7-dioxononanoyl-CoA => Acetyl-CoA + 7-Carboxy-4-methyl-5-oxoheptanoyl-CoA. 9-Carboxy-6-methyl-3,7-dioxononanoyl-CoA + CoA <=> 7-Carboxy-4-methyl-5-oxoheptanoyl-CoA + Acetyl-CoA (R13483, EC 2.3.1.16). Catalysed by acetyl-CoA acyltransferase: PsycPRwf_2099.
- (25R)-3-Oxocholest-4-en-26-oyl-CoA <=> (25S)-3-Oxocholest-4-en-26-oyl-CoA (R13462, EC 5.1.99.4). Catalysed by alpha-methylacyl-CoA racemase: PsycPRwf_1184.
- 3,24-Dioxocholest-4-en-26-oyl-CoA => Propanoyl-CoA + 3-Oxochol-4-en-24-oyl-CoA. 3,24-Dioxocholest-4-en-26-oyl-CoA + CoA <=> 3-Oxochol-4-en-24-oyl-CoA + Propanoyl-CoA (R13467, EC 2.3.1.16). Catalysed by acetyl-CoA acyltransferase: PsycPRwf_2099.
- 3,22-Dioxochol-4-en-24-oyl-CoA => Acetyl-CoA + 3-Oxopregnene-20-carboxyl-CoA. 3,22-Dioxochol-4-en-24-oyl-CoA + CoA <=> 3-Oxopregnene-20-carboxyl-CoA + Acetyl-CoA (R13471, EC 2.3.1.16). Catalysed by acetyl-CoA acyltransferase: PsycPRwf_2099.

Name of this pathway: Steroid degradation - Psychrobacter sp. PRwf-1
KEGG pathway prw00984
Class: Metabolism > Xenobiotics biodegradation and metabolism
